Sulfur metabolism in Escherichia albertii TW07627
Subsystem of AGORA2 Escherichia albertii TW07627, a genome-scale metabolic model of Escherichia albertii TW07627, version 2.01. It holds 7 reactions and 10 genes.

1. Adenosine phosphosulfate reductase (Menaquinol) (APSRmq), EC 1.8.4.8
   Menaquinol 8 + Phosphoadenosine phosphosulfate -> 2 H+ + Menaquinone 8 + adenosine 3,5-bismonophosphate(4-) + Sulfite  (cytosol)
   Genes: 502347.3.1088_12.peg

2. sulfite reductase (NADPH2) (SULRi), EC 1.8.1.2
   5 H+ + 3 NADPH + Sulfite -> 3 H2O + Hydrogen sulfide + 3 NADP+  (cytosol)
   Genes: 502347.3.1086_15.peg or 502347.3.1087_14.peg or 502347.3.4822_14.peg

3. Thiosulfate Sulfurtransferase (THSFST), EC 2.8.1.1
   hydrogen cyanide + thiosulfate(2-) <-> H+ + Sulfite + thiocyanate  (cytosol)
   Genes: g.1841.peg.3542

4. Sulfate adenyltransferase (SADT2), EC 2.7.7.4
   ATP + GTP + H2O + sulfate -> 5-adenylyl sulfate(2-) + GDP + phosphate + Diphosphate  (cytosol)
   Genes: 502347.3.peg.1101 or 502347.3.peg.1102

5. Taurine dioxygenase (TAUDO), EC 1.14.11.17
   2-Oxoglutarate + O2 + Taurine -> Aminoacetaldehyde + CO2 + H+ + Sulfite + Succinate  (cytosol)
   Genes: g.1841.peg.2001

6. AMP,sulfite:thioredoxin-disulfide oxidoreductase(adenosine-5-phosphosulfate-forming) (PAAMOR), EC 1.8.4.10
   H2O + Phosphoadenosine phosphosulfate + Reduced thioredoxin -> AMP + 2 H+ + phosphate + Sulfite + Oxidized thioredoxin  (cytosol)
   Genes: g.1841.peg.253

7. Thioredoxin reductase (EC 1.8.1.9) (TRDRr)
   H+ + NADPH + Oxidized thioredoxin <-> NADP+ + Reduced thioredoxin  (cytosol)
   Genes: g.1841.peg.2979

Genes: 502347.3.1088_12.peg, g.1841.peg.253, 502347.3.peg.1101, 502347.3.peg.1102, 502347.3.1086_15.peg, 502347.3.1087_14.peg, 502347.3.4822_14.peg, g.1841.peg.2001, g.1841.peg.3542, g.1841.peg.2979